Metabolic pathways - Sulfurimonas paralvinellae (part 2 of 5)
KEGG pathway spal01100
Organism: Sulfurimonas paralvinellae (Prokaryotes > Bacteria > Campylobacterota > Sulfurimonas)
Projected from a reference pathway through KEGG orthologs, so not all of it need apply to this organism.

## Shikimate pathway, phosphoenolpyruvate + erythrose-4P => chorismate (module M00022, complete in this genome)
(1) Phosphoenolpyruvate + D-Erythrose 4-phosphate <=> 2-Dehydro-3-deoxy-D-arabino-heptonate 7-phosphate. Phosphoenolpyruvate + D-Erythrose 4-phosphate + H2O <=> 2-Dehydro-3-deoxy-D-arabino-heptonate 7-phosphate + Orthophosphate (R01826, EC 2.5.1.54). Catalysed by 3-deoxy-7-phosphoheptulonate synthase: FM071_06560.
(2) 2-Dehydro-3-deoxy-D-arabino-heptonate 7-phosphate <=> 3-Dehydroquinate. 2-Dehydro-3-deoxy-D-arabino-heptonate 7-phosphate <=> 3-Dehydroquinate + Orthophosphate (R03083, EC 4.2.3.4). Catalysed by 3-dehydroquinate synthase: FM071_04510.
(3) 3-Dehydroquinate <=> 3-Dehydroshikimate. 3-Dehydroquinate <=> 3-Dehydroshikimate + H2O (R03084, EC 4.2.1.10). Catalysed by 3-dehydroquinate dehydratase II: aroQ (FM071_02885).
(4) 3-Dehydroshikimate <=> Shikimate. Shikimate + NADP+ <=> 3-Dehydroshikimate + NADPH + H+ (R02413, EC 1.1.1.25). Catalysed by shikimate dehydrogenase: FM071_06615.
(5) Shikimate <=> Shikimate 3-phosphate. ATP + Shikimate <=> ADP + Shikimate 3-phosphate (R02412, EC 2.7.1.71). Catalysed by shikimate kinase: FM071_07750.
(6) Shikimate 3-phosphate <=> 5-O-(1-Carboxyvinyl)-3-phosphoshikimate. Phosphoenolpyruvate + Shikimate 3-phosphate <=> Orthophosphate + 5-O-(1-Carboxyvinyl)-3-phosphoshikimate (R03460, EC 2.5.1.19). Catalysed by 3-phosphoshikimate 1-carboxyvinyltransferase: aroA (FM071_03905).
(7) 5-O-(1-Carboxyvinyl)-3-phosphoshikimate <=> Chorismate. 5-O-(1-Carboxyvinyl)-3-phosphoshikimate <=> Chorismate + Orthophosphate (R01714, EC 4.2.3.5). Catalysed by chorismate synthase: aroC (FM071_10045).

## UDP-MurNAc biosynthesis, Fru-6P => UDP-MurNAc (module M00995, complete in this genome)
(1) D-Fructose 6-phosphate <=> D-Glucosamine 6-phosphate. L-Glutamine + D-Fructose 6-phosphate <=> L-Glutamate + D-Glucosamine 6-phosphate (R00768, EC 2.6.1.16). Catalysed by glutamine---fructose-6-phosphate transaminase (isomerizing): glmS (FM071_07150).
(2) D-Glucosamine 6-phosphate <=> alpha-D-Glucosamine 1-phosphate. alpha-D-Glucosamine 1-phosphate <=> D-Glucosamine 6-phosphate (R02060, EC 5.4.2.10). Catalysed by phosphoglucosamine mutase: FM071_10125.
(3) alpha-D-Glucosamine 1-phosphate <=> N-Acetyl-alpha-D-glucosamine 1-phosphate. Acetyl-CoA + alpha-D-Glucosamine 1-phosphate <=> CoA + N-Acetyl-alpha-D-glucosamine 1-phosphate (R05332, EC 2.3.1.157). Catalysed by bifunctional UDP-N-acetylglucosamine pyrophosphorylase / glucosamine-1-phosphate N-acetyltransferase: glmU (FM071_04465).
(4) N-Acetyl-alpha-D-glucosamine 1-phosphate <=> UDP-N-acetyl-alpha-D-glucosamine. UTP + N-Acetyl-alpha-D-glucosamine 1-phosphate <=> Diphosphate + UDP-N-acetyl-alpha-D-glucosamine (R00416, EC 2.7.7.23). Catalysed by bifunctional UDP-N-acetylglucosamine pyrophosphorylase / glucosamine-1-phosphate N-acetyltransferase: glmU.
(5) UDP-N-acetyl-alpha-D-glucosamine <=> UDP-N-acetyl-3-(1-carboxyvinyl)-D-glucosamine. Phosphoenolpyruvate + UDP-N-acetyl-alpha-D-glucosamine <=> UDP-N-acetyl-3-(1-carboxyvinyl)-D-glucosamine + Orthophosphate (R00660, EC 2.5.1.7). Catalysed by UDP-N-acetylglucosamine 1-carboxyvinyltransferase: murA (FM071_07560).
(6) UDP-N-acetyl-3-(1-carboxyvinyl)-D-glucosamine <=> UDP-N-acetylmuramate. UDP-N-acetylmuramate + NAD+ <=> UDP-N-acetyl-3-(1-carboxyvinyl)-D-glucosamine + NADH + H+ (R03191, EC 1.3.1.98). Catalysed by UDP-N-acetylmuramate dehydrogenase: FM071_00495. Alternatively: UDP-N-acetylmuramate + NADP+ <=> UDP-N-acetyl-3-(1-carboxyvinyl)-D-glucosamine + NADPH + H+ (R03192, EC 1.3.1.98). Catalysed by UDP-N-acetylmuramate dehydrogenase: FM071_00495.

## Tryptophan biosynthesis, chorismate => tryptophan (module M00023, complete in this genome)
(1) Chorismate <=> Anthranilate. Chorismate + Ammonia <=> Anthranilate + Pyruvate + H2O (R00985, EC 4.1.3.27). Catalysed by anthranilate synthase component I: FM071_06610; anthranilate synthase component II: FM071_07500. Alternatively: Chorismate + L-Glutamine <=> Anthranilate + Pyruvate + L-Glutamate (R00986, EC 4.1.3.27). Catalysed by anthranilate synthase component I: FM071_06610; anthranilate synthase component II: FM071_07500.
(2) Anthranilate <=> N-(5-Phospho-D-ribosyl)anthranilate. N-(5-Phospho-D-ribosyl)anthranilate + Diphosphate <=> Anthranilate + 5-Phospho-alpha-D-ribose 1-diphosphate (R01073, EC 2.4.2.18). Catalysed by anthranilate phosphoribosyltransferase: trpD (FM071_05395).
(3) N-(5-Phospho-D-ribosyl)anthranilate <=> 1-(2-Carboxyphenylamino)-1-deoxy-D-ribulose 5-phosphate (R03509, EC 5.3.1.24). Catalysed by phosphoribosylanthranilate isomerase: FM071_02105.
(4) 1-(2-Carboxyphenylamino)-1-deoxy-D-ribulose 5-phosphate <=> Indoleglycerol phosphate. 1-(2-Carboxyphenylamino)-1-deoxy-D-ribulose 5-phosphate <=> Indoleglycerol phosphate + CO2 + H2O (R03508, EC 4.1.1.48). Catalysed by indole-3-glycerol phosphate synthase: trpC (FM071_03125).
(5) Indoleglycerol phosphate <=> L-Tryptophan. L-Serine + Indoleglycerol phosphate <=> L-Tryptophan + D-Glyceraldehyde 3-phosphate + H2O (R02722, EC 4.2.1.20). Catalysed by tryptophan synthase alpha chain: trpA (FM071_08270); tryptophan synthase beta chain: trpB (FM071_04640).

## Threonine biosynthesis, aspartate => homoserine => threonine (module M00018, complete in this genome)
(1) L-Aspartate <=> 4-Phospho-L-aspartate. Reaction R00480 (FM071_08105), as in step 1 of module M00016.
(2) 4-Phospho-L-aspartate <=> L-Aspartate 4-semialdehyde. Reaction R02291 (FM071_02650), as in step 2 of module M00016.
(3) L-Aspartate 4-semialdehyde <=> L-Homoserine. L-Homoserine + NAD+ <=> L-Aspartate 4-semialdehyde + NADH + H+ (R01773, EC 1.1.1.3). Catalysed by homoserine dehydrogenase: FM071_09060. Alternatively: L-Homoserine + NADP+ <=> L-Aspartate 4-semialdehyde + NADPH + H+ (R01775, EC 1.1.1.3). Catalysed by homoserine dehydrogenase: FM071_09060.
(4) L-Homoserine <=> O-Phospho-L-homoserine. ATP + L-Homoserine <=> ADP + O-Phospho-L-homoserine (R01771, EC 2.7.1.39). Catalysed by homoserine kinase: FM071_02830.
(5) O-Phospho-L-homoserine <=> L-Threonine. O-Phospho-L-homoserine + H2O <=> L-Threonine + Orthophosphate (R01466, EC 4.2.3.1). Catalysed by threonine synthase: FM071_03395.

## Denitrification, nitrate => nitrogen (module M00529, complete in this genome)
(1) Nitrate <=> Nitrite. Nitrite + Acceptor + H2O <=> Nitrate + Reduced acceptor (R00798, EC 1.7.99.-). Catalysed by nitrate reductase (cytochrome): napA (FM071_02970); nitrate reductase (cytochrome), electron transfer subunit: FM071_02985.
  Alternative to step 1: Nitrate <=> Nitrite. 2 Ferrocytochrome + Nitrate <=> 2 Ferricytochrome + Nitrite + H2O (R03071, EC 1.9.6.1). Catalysed by nitrate reductase (cytochrome): napA.
(2) Nitrite <=> Nitric oxide. Nitric oxide + H2O + Ferricytochrome c <=> Nitrite + Ferrocytochrome c + H+ (R00783, EC 1.7.2.1). Catalysed by nitrite reductase (NO-forming) / hydroxylamine reductase: FM071_03530. Alternatively: Nitric oxide + H2O + Oxidized azurin <=> Nitrite + Reduced azurin + H+ (R00785, EC 1.7.2.1). Catalysed by nitrite reductase (NO-forming) / hydroxylamine reductase: FM071_03530.
(3) Nitric oxide <=> Nitrous oxide. 2 Nitric oxide + 2 Ferrocytochrome c + 2 H+ <=> Nitrous oxide + 2 Ferricytochrome c + H2O (R00294, EC 1.7.2.5). Catalysed by nitric oxide reductase subunit C: FM071_03540; nitric oxide reductase subunit B: FM071_03535.
(4) Nitrous oxide <=> Nitrogen. Nitrogen + 2 Ferricytochrome c + H2O <=> Nitrous oxide + 2 Ferrocytochrome c + 2 H+ (R02804, EC 1.7.2.4). Catalysed by nitrous-oxide reductase: nosZ (FM071_09570).

## Ornithine biosynthesis, glutamate => ornithine (module M00028, complete in this genome)
(1) L-Glutamate <=> N-Acetyl-L-glutamate. Acetyl-CoA + L-Glutamate <=> CoA + N-Acetyl-L-glutamate (R00259, EC 2.3.1.1). Catalysed by amino-acid N-acetyltransferase: FM071_04960; glutamate N-acetyltransferase / amino-acid N-acetyltransferase: argJ (FM071_02135).
(2) N-Acetyl-L-glutamate <=> N-Acetyl-L-glutamate 5-phosphate. ATP + N-Acetyl-L-glutamate <=> ADP + N-Acetyl-L-glutamate 5-phosphate (R02649, EC 2.7.2.8). Catalysed by acetylglutamate kinase: argB (FM071_03820).
(3) N-Acetyl-L-glutamate 5-phosphate <=> N-Acetyl-L-glutamate 5-semialdehyde. N-Acetyl-L-glutamate 5-semialdehyde + Orthophosphate + NADP+ <=> N-Acetyl-L-glutamate 5-phosphate + NADPH + H+ (R03443, EC 1.2.1.38). Catalysed by N-acetyl-gamma-glutamyl-phosphate reductase: FM071_02405.
(4) N-Acetyl-L-glutamate 5-semialdehyde <=> N-Acetylornithine. N-Acetylornithine + 2-Oxoglutarate <=> N-Acetyl-L-glutamate 5-semialdehyde + L-Glutamate (R02283, EC 2.6.1.11). Catalysed by acetylornithine/N-succinyldiaminopimelate aminotransferase: FM071_06495.
(5) N-Acetylornithine <=> L-Ornithine. N-Acetylornithine + L-Glutamate <=> L-Ornithine + N-Acetyl-L-glutamate (R02282, EC 2.3.1.35). Catalysed by glutamate N-acetyltransferase / amino-acid N-acetyltransferase: argJ.

## Guanine ribonucleotide biosynthesis, IMP => GDP,GTP (module M00050, complete in this genome)
(1) IMP <=> Xanthosine 5'-phosphate. IMP + NAD+ + H2O <=> Xanthosine 5'-phosphate + NADH + H+ (R01130, EC 1.1.1.205). Catalysed by IMP dehydrogenase: guaB (FM071_03300).
(2) Xanthosine 5'-phosphate <=> GMP. ATP + Xanthosine 5'-phosphate + Ammonia <=> AMP + Diphosphate + GMP (R01230, EC 6.3.5.2). Catalysed by GMP synthase (glutamine-hydrolysing): guaA (FM071_08550). Alternatively: ATP + Xanthosine 5'-phosphate + L-Glutamine + H2O <=> AMP + Diphosphate + GMP + L-Glutamate (R01231, EC 6.3.5.2). Catalysed by GMP synthase (glutamine-hydrolysing): guaA.
(3) GMP <=> GDP. ATP + GMP <=> ADP + GDP (R00332, EC 2.7.4.8). Catalysed by guanylate kinase: FM071_01700.
(4) GDP <=> GTP. ATP + GDP <=> ADP + GTP (R00330, EC 2.7.4.6). Catalysed by nucleoside-diphosphate kinase: FM071_01815.

## Pyrimidine ribonucleotide biosynthesis, UMP => UDP/UTP,CDP/CTP (module M00052, complete in this genome)
(1) UMP <=> UDP. ATP + UMP <=> ADP + UDP (R00158, EC 2.7.4.22). Catalysed by uridylate kinase: FM071_03055.
(2) UDP <=> UTP. ATP + UDP <=> ADP + UTP (R00156, EC 2.7.4.6). Catalysed by nucleoside-diphosphate kinase: FM071_01815.
(3) UTP <=> CTP. ATP + UTP + Ammonia <=> ADP + Orthophosphate + CTP (R00571, EC 6.3.4.2). Catalysed by CTP synthase: FM071_10240. Alternatively: ATP + UTP + L-Glutamine + H2O <=> ADP + Orthophosphate + CTP + L-Glutamate (R00573, EC 6.3.4.2). Catalysed by CTP synthase: FM071_10240.
(4) CTP <=> CDP. ATP + CDP <=> ADP + CTP (R00570, EC 2.7.4.6). Catalysed by nucleoside-diphosphate kinase: FM071_01815.

## ADP-LDmanHep biosynthesis, sedoheptulose-7P => ADP-LDmanHep (module M00064, complete in this genome)
(1) Sedoheptulose 7-phosphate <=> D-glycero-beta-D-manno-Heptose 7-phosphate (R05645, EC 5.3.1.28). Catalysed by D-sedoheptulose 7-phosphate isomerase: gmhA (FM071_07480).
(2) D-glycero-beta-D-manno-Heptose 7-phosphate <=> D-glycero-beta-D-manno-Heptose 1,7-bisphosphate. ATP + D-glycero-beta-D-manno-Heptose 7-phosphate <=> ADP + D-glycero-beta-D-manno-Heptose 1,7-bisphosphate (R05646, EC 2.7.1.167). Catalysed by D-beta-D-heptose 7-phosphate kinase / D-beta-D-heptose 1-phosphate adenosyltransferase: rfaE1 (FM071_07445).
(3) D-glycero-beta-D-manno-Heptose 1,7-bisphosphate <=> D-glycero-beta-D-manno-Heptose 1-phosphate. D-glycero-beta-D-manno-Heptose 1,7-bisphosphate + H2O <=> D-glycero-beta-D-manno-Heptose 1-phosphate + Orthophosphate (R05647, EC 3.1.3.82). Catalysed by D-glycero-D-manno-heptose 1,7-bisphosphate phosphatase: gmhB (FM071_07475).
(4) D-glycero-beta-D-manno-Heptose 1-phosphate <=> ADP-D-glycero-beta-D-manno-heptose. ATP + D-glycero-beta-D-manno-Heptose 1-phosphate <=> Diphosphate + ADP-D-glycero-beta-D-manno-heptose (R05644, EC 2.7.7.70). Catalysed by D-beta-D-heptose 7-phosphate kinase / D-beta-D-heptose 1-phosphate adenosyltransferase: rfaE1.
(5) ADP-D-glycero-beta-D-manno-heptose <=> ADP-L-glycero-beta-D-manno-heptose (R05176, EC 5.1.3.20). Catalysed by ADP-L-glycero-D-manno-heptose 6-epimerase: rfaD (FM071_07450).

## NAD biosynthesis, aspartate => quinolinate => NAD (module M00115, complete in this genome)
(1) L-Aspartate <=> Iminoaspartate. L-Aspartate + Oxygen <=> Iminoaspartate + Hydrogen peroxide (R00481, EC 1.4.3.16). Catalysed by L-aspartate oxidase: nadB (FM071_08560).
(2) Iminoaspartate <=> Quinolinate. Quinolinate + 2 H2O + Orthophosphate <=> Iminoaspartate + Glycerone phosphate (R04292, EC 2.5.1.72). Catalysed by quinolinate synthase: nadA (FM071_02795).
(3) Quinolinate <=> Nicotinate D-ribonucleotide. Nicotinate D-ribonucleotide + Diphosphate + CO2 <=> Quinolinate + 5-Phospho-alpha-D-ribose 1-diphosphate (R03348, EC 2.4.2.19). Catalysed by nicotinate-nucleotide pyrophosphorylase (carboxylating): FM071_02800.
(4) Nicotinate D-ribonucleotide <=> Deamino-NAD+. ATP + Nicotinate D-ribonucleotide <=> Diphosphate + Deamino-NAD+ (R03005, EC 2.7.7.18). Catalysed by nicotinate-nucleotide adenylyltransferase: nadD (FM071_01910).
(5) Deamino-NAD+ <=> NAD+. ATP + Deamino-NAD+ + Ammonia <=> AMP + Diphosphate + NAD+ (R00189, EC 6.3.1.5). Catalysed by NAD+ synthase: FM071_03790.

## Pantothenate biosynthesis, valine/L-aspartate => pantothenate (module M00119, complete in this genome)
(1) L-Valine <=> 3-Methyl-2-oxobutanoic acid. Reaction R01214 (FM071_08850), as in step 5 of module M00019.
(2) 3-Methyl-2-oxobutanoic acid <=> 2-Dehydropantoate. 5,10-Methylenetetrahydrofolate + 3-Methyl-2-oxobutanoic acid + H2O <=> Tetrahydrofolate + 2-Dehydropantoate (R01226, EC 2.1.2.11). Catalysed by 3-methyl-2-oxobutanoate hydroxymethyltransferase: panB (FM071_08260).
(3) 2-Dehydropantoate <=> (R)-Pantoate. (R)-Pantoate + NADP+ <=> 2-Dehydropantoate + NADPH + H+ (R02472, EC 1.1.1.169). Catalysed by 2-dehydropantoate 2-reductase: FM071_00565.
(4) New starting compound: L-Aspartate <=> beta-Alanine. L-Aspartate <=> beta-Alanine + CO2 (R00489, EC 4.1.1.11). Catalysed by aspartate 1-decarboxylase: FM071_01180.
(5) (R)-Pantoate + beta-Alanine <=> Pantothenate. ATP + (R)-Pantoate + beta-Alanine <=> AMP + Diphosphate + Pantothenate (R02473, EC 6.3.2.1). Catalysed by pantoate--beta-alanine ligase: FM071_01350.

## Pentose phosphate pathway, non-oxidative phase, fructose-6P => ribose-5P (module M00007, complete in this genome)
(1) D-Fructose 6-phosphate + D-Glyceraldehyde 3-phosphate <=> D-Erythrose 4-phosphate + D-Xylulose 5-phosphate (R01067, EC 2.2.1.1). Catalysed by transketolase: tkt (FM071_01200).
(2) D-Erythrose 4-phosphate + D-Fructose 6-phosphate <=> Sedoheptulose 7-phosphate + D-Glyceraldehyde 3-phosphate. Sedoheptulose 7-phosphate + D-Glyceraldehyde 3-phosphate <=> D-Erythrose 4-phosphate + D-Fructose 6-phosphate (R08575, EC 2.2.1.2). Catalysed by transaldolase: FM071_07910.
(3) Sedoheptulose 7-phosphate + D-Glyceraldehyde 3-phosphate <=> D-Ribose 5-phosphate + D-Xylulose 5-phosphate (R01641, EC 2.2.1.1). Catalysed by transketolase: tkt.
(4) D-Xylulose 5-phosphate <=> D-Ribulose 5-phosphate. D-Ribulose 5-phosphate <=> D-Xylulose 5-phosphate (R01529, EC 5.1.3.1). Catalysed by ribulose-phosphate 3-epimerase: rpe (FM071_02110).
(5) D-Ribulose 5-phosphate <=> D-Ribose 5-phosphate. D-Ribose 5-phosphate <=> D-Ribulose 5-phosphate (R01056, EC 5.3.1.6). Catalysed by ribose 5-phosphate isomerase B: rpiB (FM071_04655).

## Coenzyme A biosynthesis, pantothenate => CoA (module M00120, complete in this genome)
(1) Pantothenate <=> D-4'-Phosphopantothenate. ATP + Pantothenate <=> ADP + D-4'-Phosphopantothenate (R03018, EC 2.7.1.33). Catalysed by type III pantothenate kinase: FM071_04015.
(2) D-4'-Phosphopantothenate <=> (R)-4'-Phosphopantothenoyl-L-cysteine. CTP + D-4'-Phosphopantothenate + L-Cysteine <=> CMP + Diphosphate + (R)-4'-Phosphopantothenoyl-L-cysteine (R04231, EC 6.3.2.5). Catalysed by phosphopantothenoylcysteine decarboxylase / phosphopantothenate---cysteine ligase: coaBC (FM071_04450).
(3) (R)-4'-Phosphopantothenoyl-L-cysteine <=> Pantetheine 4'-phosphate. (R)-4'-Phosphopantothenoyl-L-cysteine <=> Pantetheine 4'-phosphate + CO2 (R03269, EC 4.1.1.36). Catalysed by phosphopantothenoylcysteine decarboxylase / phosphopantothenate---cysteine ligase: coaBC.
(4) Pantetheine 4'-phosphate <=> Dephospho-CoA. ATP + Pantetheine 4'-phosphate <=> Diphosphate + Dephospho-CoA (R03035, EC 2.7.7.3). Catalysed by pantetheine-phosphate adenylyltransferase: coaD (FM071_05255).
(5) Dephospho-CoA <=> CoA. ATP + Dephospho-CoA <=> ADP + CoA (R00130, EC 2.7.1.24). Catalysed by dephospho-CoA kinase: FM071_10145.

## Biotin biosynthesis, pimeloyl-ACP/CoA => biotin (module M00123, complete in this genome)
(1) Pimeloyl-[acyl-carrier protein] <=> 8-Amino-7-oxononanoate. Pimeloyl-[acyl-carrier protein] + L-Alanine <=> 8-Amino-7-oxononanoate + Acyl-carrier protein + CO2 (R10124, EC 2.3.1.47). Catalysed by 8-amino-7-oxononanoate synthase: FM071_08930.
(2) New starting compound: Pimeloyl-CoA <=> 8-Amino-7-oxononanoate. Pimeloyl-CoA + L-Alanine <=> 8-Amino-7-oxononanoate + CoA + CO2 (R03210, EC 2.3.1.47). Catalysed by 8-amino-7-oxononanoate synthase: FM071_08930.
(3) 8-Amino-7-oxononanoate <=> 7,8-Diaminononanoate. S-Adenosyl-L-methionine + 8-Amino-7-oxononanoate <=> S-Adenosyl-4-methylthio-2-oxobutanoate + 7,8-Diaminononanoate (R03231, EC 2.6.1.62). Catalysed by adenosylmethionine---8-amino-7-oxononanoate aminotransferase: FM071_06645.
(4) 7,8-Diaminononanoate <=> Dethiobiotin. ATP + 7,8-Diaminononanoate + CO2 <=> ADP + Orthophosphate + Dethiobiotin (R03182, EC 6.3.3.3). Catalysed by dethiobiotin synthetase: bioD (FM071_07930).
(5) Dethiobiotin <=> Biotin. Dethiobiotin + Sulfur donor + 2 S-Adenosyl-L-methionine + 2 e- + 2 H+ <=> Biotin + 2 L-Methionine + 2 5'-Deoxyadenosine (R01078, EC 2.8.1.6). Catalysed by biotin synthase: FM071_00595.

## Molybdenum cofactor biosynthesis, GTP => molybdenum cofactor (module M00880, complete in this genome)
(1) GTP <=> (8S)-3',8-Cyclo-7,8-dihydroguanosine 5'-triphosphate. GTP + S-Adenosyl-L-methionine + Reduced acceptor <=> (8S)-3',8-Cyclo-7,8-dihydroguanosine 5'-triphosphate + 5'-Deoxyadenosine + L-Methionine + Acceptor (R09394, EC 4.1.99.22). Catalysed by GTP 3',8-cyclase: moaA (FM071_09120).
(2) (8S)-3',8-Cyclo-7,8-dihydroguanosine 5'-triphosphate <=> Precursor Z. (8S)-3',8-Cyclo-7,8-dihydroguanosine 5'-triphosphate + H2O <=> Precursor Z + Diphosphate (R11372, EC 4.6.1.17). Catalysed by cyclic pyranopterin monophosphate synthase: moaC (FM071_09985).
(3) Precursor Z <=> Molybdopterin. Precursor Z + 2 Thiocarboxy-[sulfur-carrier protein] <=> Molybdopterin + 2 Sulfur-carrier protein (R09395, EC 2.8.1.12). Catalysed by molybdopterin synthase catalytic subunit: FM071_00795.
(4) Molybdopterin <=> Adenylated molybdopterin. ATP + Molybdopterin <=> Diphosphate + Adenylated molybdopterin (R09726, EC 2.7.7.75). Catalysed by molybdopterin adenylyltransferase: FM071_04535.
(5) Adenylated molybdopterin <=> Molybdoenzyme molybdenum cofactor. Adenylated molybdopterin + Molybdate <=> Molybdoenzyme molybdenum cofactor + AMP + H2O (R09735, EC 2.10.1.1). Catalysed by molybdopterin molybdotransferase: FM071_00800, FM071_09105.

## Menaquinone biosynthesis, modified futalosine pathway (module M00931, complete in this genome)
(1) Chorismate <=> 3-[(1-Carboxyvinyl)oxy]benzoate. Chorismate <=> 3-[(1-Carboxyvinyl)oxy]benzoate + H2O (R10666, EC 4.2.1.151). Catalysed by chorismate dehydratase: FM071_00785.
(2) 3-[(1-Carboxyvinyl)oxy]benzoate <=> 6-Amino-6-deoxyfutalosine. S-Adenosyl-L-methionine + 3-[(1-Carboxyvinyl)oxy]benzoate + H2O <=> 6-Amino-6-deoxyfutalosine + L-Methionine + HCO3- (R10667, EC 2.5.1.120). Catalysed by aminodeoxyfutalosine synthase: mqnE (FM071_07125).
(3) 6-Amino-6-deoxyfutalosine <=> Dehypoxanthine futalosine. 6-Amino-6-deoxyfutalosine + H2O <=> Dehypoxanthine futalosine + Adenine (R10668, EC 3.2.2.30). Catalysed by adenosylhomocysteine/aminodeoxyfutalosine nucleosidase: FM071_03275.
(4) Dehypoxanthine futalosine <=> Cyclic dehypoxanthine futalosine. Dehypoxanthine futalosine + S-Adenosyl-L-methionine <=> Cyclic dehypoxanthine futalosine + 5'-Deoxyadenosine + L-Methionine (R08588, EC 1.21.98.1). Catalysed by cyclic dehypoxanthinyl futalosine synthase: FM071_01580.
(5) Cyclic dehypoxanthine futalosine <=> 1,4-Dihydroxy-6-naphthoate. Cyclic dehypoxanthine futalosine <=> 1,4-Dihydroxy-6-naphthoate + Glycerone (R08589, EC 4.1.99.29). Catalysed by 5,8-dihydroxy-2-naphthoate synthase: FM071_00505.

## Adenine ribonucleotide biosynthesis, IMP => ADP,ATP (module M00049, complete in this genome)
(1) IMP <=> N6-(1,2-Dicarboxyethyl)-AMP. GTP + IMP + L-Aspartate <=> GDP + Orthophosphate + N6-(1,2-Dicarboxyethyl)-AMP (R01135, EC 6.3.4.4). Catalysed by adenylosuccinate synthase: FM071_09480.
(2) N6-(1,2-Dicarboxyethyl)-AMP <=> AMP. N6-(1,2-Dicarboxyethyl)-AMP <=> Fumarate + AMP (R01083, EC 4.3.2.2). Catalysed by adenylosuccinate lyase: FM071_10300.
(3) AMP <=> ADP. ATP + AMP <=> 2 ADP (R00127, EC 2.7.4.3). Catalysed by adenylate kinase: FM071_04855, FM071_04865.
(4) ADP <=> ATP. ATP + NDP <=> ADP + Nucleoside triphosphate (R00331, EC 2.7.4.6). Catalysed by nucleoside-diphosphate kinase: FM071_01815.

## CMP-KDO biosynthesis, ribulose-5P => CMP-KDO (module M00063, complete in this genome)
(1) D-Ribulose 5-phosphate <=> D-Arabinose 5-phosphate. D-Arabinose 5-phosphate <=> D-Ribulose 5-phosphate (R01530, EC 5.3.1.13). Catalysed by arabinose-5-phosphate isomerase: FM071_00750.
(2) D-Arabinose 5-phosphate <=> 3-Deoxy-D-manno-octulosonate 8-phosphate. 3-Deoxy-D-manno-octulosonate 8-phosphate + Orthophosphate <=> Phosphoenolpyruvate + D-Arabinose 5-phosphate + H2O (R03254, EC 2.5.1.55). Catalysed by 2-dehydro-3-deoxyphosphooctonate aldolase (KDO 8-P synthase): FM071_01555.
(3) 3-Deoxy-D-manno-octulosonate 8-phosphate <=> 3-Deoxy-D-manno-octulosonate. 3-Deoxy-D-manno-octulosonate 8-phosphate + H2O <=> 3-Deoxy-D-manno-octulosonate + Orthophosphate (R03350, EC 3.1.3.45). Catalysed by 3-deoxy-D-manno-octulosonate 8-phosphate phosphatase (KDO 8-P phosphatase): FM071_04940.
(4) 3-Deoxy-D-manno-octulosonate <=> CMP-3-deoxy-D-manno-octulosonate. CTP + 3-Deoxy-D-manno-octulosonate <=> Diphosphate + CMP-3-deoxy-D-manno-octulosonate (R03351, EC 2.7.7.38). Catalysed by 3-deoxy-manno-octulosonate cytidylyltransferase (CMP-KDO synthetase): kdsB (FM071_03105).

## Leucine biosynthesis, 2-oxoisovalerate => 2-oxoisocaproate (module M00432, complete in this genome)
(1) 3-Methyl-2-oxobutanoic acid + Acetyl-CoA <=> alpha-Isopropylmalate. alpha-Isopropylmalate + CoA <=> Acetyl-CoA + 3-Methyl-2-oxobutanoic acid + H2O (R01213, EC 2.3.3.13). Catalysed by 2-isopropylmalate synthase: leuA (FM071_08905).
(2) alpha-Isopropylmalate => (2R,3S)-3-Isopropylmalate. alpha-Isopropylmalate <=> 2-Isopropylmaleate + H2O (R03968, EC 4.2.1.33). Catalysed by 3-isopropylmalate/(R)-2-methylmalate dehydratase large subunit: FM071_09970; 3-isopropylmalate/(R)-2-methylmalate dehydratase small subunit: FM071_04780. Then: (2R,3S)-3-Isopropylmalate <=> 2-Isopropylmaleate + H2O (R04001, EC 4.2.1.33). Catalysed by 3-isopropylmalate/(R)-2-methylmalate dehydratase large subunit: FM071_09970; 3-isopropylmalate/(R)-2-methylmalate dehydratase small subunit: FM071_04780.
(3) (2R,3S)-3-Isopropylmalate <=> 4-Methyl-2-oxopentanoate. (2R,3S)-3-Isopropylmalate + NAD+ <=> (2S)-2-Isopropyl-3-oxosuccinate + NADH + H+ (R04426, EC 1.1.1.85). Catalysed by 3-isopropylmalate dehydrogenase: leuB (FM071_04785). Then: 4-Methyl-2-oxopentanoate + CO2 <=> (2S)-2-Isopropyl-3-oxosuccinate (R01652). Non-enzymatic.

## Pyruvate oxidation, pyruvate => acetyl-CoA (module M00307, complete in this genome)
(1) Pyruvate + Thiamin diphosphate => 2-(alpha-Hydroxyethyl)thiamine diphosphate. Pyruvate + Thiamin diphosphate <=> 2-(alpha-Hydroxyethyl)thiamine diphosphate + CO2 (R00014, EC 1.2.4.1, 2.2.1.6). Catalysed by pyruvate dehydrogenase E1 component subunit alpha: FM071_05595; pyruvate dehydrogenase E1 component subunit beta: FM071_05590; acetolactate synthase I/II/III large subunit: FM071_05305; acetolactate synthase I/III small subunit: ilvN.
(2) 2-(alpha-Hydroxyethyl)thiamine diphosphate + Enzyme N6-(lipoyl)lysine <=> [Dihydrolipoyllysine-residue acetyltransferase] S-acetyldihydrolipoyllysine + Thiamin diphosphate (R03270, EC 1.2.4.1). Catalysed by pyruvate dehydrogenase E1 component subunit alpha: FM071_05595; pyruvate dehydrogenase E1 component subunit beta: FM071_05590.
(3) [Dihydrolipoyllysine-residue acetyltransferase] S-acetyldihydrolipoyllysine => Acetyl-CoA + Enzyme N6-(dihydrolipoyl)lysine. Acetyl-CoA + Enzyme N6-(dihydrolipoyl)lysine <=> CoA + [Dihydrolipoyllysine-residue acetyltransferase] S-acetyldihydrolipoyllysine (R02569, EC 2.3.1.12). Catalysed by pyruvate dehydrogenase E2 component (dihydrolipoyllysine-residue acetyltransferase): FM071_05585.
  Alternative to steps 1-3: Pyruvate <=> Acetyl-CoA. Pyruvate + CoA + NAD+ <=> Acetyl-CoA + CO2 + NADH + H+ (R00209, EC 1.2.1.104). Catalysed by pyruvate dehydrogenase E1 component subunit alpha: FM071_05595; pyruvate dehydrogenase E1 component subunit beta: FM071_05590; dihydrolipoyl dehydrogenase: FM071_05580; pyruvate dehydrogenase E2 component (dihydrolipoyllysine-residue acetyltransferase): FM071_05585. Alternatively: Reaction R01196 (FM071_09310, FM071_09305, FM071_09315, FM071_09320, FM071_05160, FM071_05155), as in step 1 of module M00173. Alternatively: Reaction R10866 (FM071_09310, FM071_09305, FM071_09320, FM071_09315), as in step 1 of module M00173.
(4) Enzyme N6-(dihydrolipoyl)lysine <=> Enzyme N6-(lipoyl)lysine. Enzyme N6-(dihydrolipoyl)lysine + NAD+ <=> Enzyme N6-(lipoyl)lysine + NADH + H+ (R07618, EC 1.8.1.4). Catalysed by dihydrolipoyl dehydrogenase: FM071_05580.

## Lipoic acid biosynthesis, plants and bacteria, octanoyl-ACP => dihydrolipoyl-E2/H (module M00881, complete in this genome)
(1) Octanoyl-[acp] <=> [Lipoyl-carrier protein E2]-N6-octanoyl-L-lysine. Octanoyl-[acp] + Lipoyl-carrier protein E2 <=> [Lipoyl-carrier protein E2]-N6-octanoyl-L-lysine + Acyl-carrier protein (R12427, EC 2.3.1.181). Catalysed by lipoyl(octanoyl) transferase: lipB (FM071_05575).
(2) [Lipoyl-carrier protein E2]-N6-octanoyl-L-lysine <=> Enzyme N6-(dihydrolipoyl)lysine. [Lipoyl-carrier protein E2]-N6-octanoyl-L-lysine + [Fe-S] cluster scaffold protein carrying a [4Fe-4S]2+ cluster + 2 S-Adenosyl-L-methionine + 2 Reduced [2Fe-2S] ferredoxin + 8 H+ <=> Enzyme N6-(dihydrolipoyl)lysine + [Fe-S] cluster scaffold protein + 2 Hydrogen sulfide + 4 Fe2+ + 2 L-Methionine + 2 5'-Deoxyadenosine + 2 Oxidized [2Fe-2S] ferredoxin (R12423, EC 2.8.1.8). Catalysed by lipoyl synthase: lipA (FM071_05570).
(3) From the substrate of step 1: Octanoyl-[acp] <=> [Glycine cleavage system H]-N6-octanoyl-L-lysine. Octanoyl-[acp] + Glycine cleavage system H <=> [Glycine cleavage system H]-N6-octanoyl-L-lysine + Acyl-carrier protein (R12428, EC 2.3.1.181). Catalysed by lipoyl(octanoyl) transferase: lipB.
(4) [Glycine cleavage system H]-N6-octanoyl-L-lysine <=> Dihydrolipoylprotein. [Glycine cleavage system H]-N6-octanoyl-L-lysine + [Fe-S] cluster scaffold protein carrying a [4Fe-4S]2+ cluster + 2 S-Adenosyl-L-methionine + 2 Reduced [2Fe-2S] ferredoxin + 8 H+ <=> Dihydrolipoylprotein + [Fe-S] cluster scaffold protein + 2 Hydrogen sulfide + 4 Fe2+ + 2 L-Methionine + 2 5'-Deoxyadenosine + 2 Oxidized [2Fe-2S] ferredoxin (R12424, EC 2.8.1.8). Catalysed by lipoyl synthase: lipA.

## UDP-GalNAcA biosynthesis, UDP-GlcNAc => UDP-GalNAcA (module M01036, complete in this genome)
(1) UDP-N-acetyl-alpha-D-glucosamine <=> UDP-N-acetyl-2-amino-2-deoxy-D-glucuronate. UDP-N-acetyl-alpha-D-glucosamine + 2 NAD+ + H2O <=> UDP-N-acetyl-2-amino-2-deoxy-D-glucuronate + 2 NADH + 2 H+ (R00421, EC 1.1.1.136). Catalysed by UDP-N-acetyl-D-glucosamine/UDP-N-acetyl-D-galactosamine dehydrogenase: FM071_05910.
(2) UDP-N-acetyl-2-amino-2-deoxy-D-glucuronate <=> UDP-N-acetyl-D-galactosaminuronic acid (R08706, EC 5.1.3.45). Catalysed by UDP-N-acetylglucosamine/UDP-N-acetyl-alpha-D-glucosaminouronate 4-epimerase: FM071_05915.
(3) From the substrate of step 1: UDP-N-acetyl-alpha-D-glucosamine <=> UDP-N-acetyl-D-galactosamine (R00418, EC 5.1.3.7). Catalysed by UDP-N-acetylglucosamine/UDP-N-acetyl-alpha-D-glucosaminouronate 4-epimerase: FM071_05915.
(4) UDP-N-acetyl-D-galactosamine <=> UDP-N-acetyl-D-galactosaminuronic acid. UDP-N-acetyl-D-galactosamine + 2 NAD+ + H2O <=> UDP-N-acetyl-D-galactosaminuronic acid + 2 NADH + 2 H+ (R06894, EC 1.1.1.-). Catalysed by UDP-N-acetyl-D-glucosamine/UDP-N-acetyl-D-galactosamine dehydrogenase: FM071_05910.

## Proline biosynthesis, glutamate => proline (module M00015, complete in this genome)
(1) L-Glutamate <=> L-Glutamyl 5-phosphate. ATP + L-Glutamate <=> ADP + L-Glutamyl 5-phosphate (R00239, EC 2.7.2.11). Catalysed by glutamate 5-kinase: proB (FM071_03165).
(2) L-Glutamyl 5-phosphate <=> L-Glutamate 5-semialdehyde. L-Glutamate 5-semialdehyde + Orthophosphate + NADP+ <=> L-Glutamyl 5-phosphate + NADPH + H+ (R03313, EC 1.2.1.41). Catalysed by glutamate-5-semialdehyde dehydrogenase: FM071_03410.
(3) L-Glutamate 5-semialdehyde <=> (S)-1-Pyrroline-5-carboxylate. L-Glutamate 5-semialdehyde <=> (S)-1-Pyrroline-5-carboxylate + H2O (R03314). Non-enzymatic.
(4) (S)-1-Pyrroline-5-carboxylate <=> L-Proline. L-Proline + NADP+ <=> (S)-1-Pyrroline-5-carboxylate + NADPH + H+ (R01251, EC 1.5.1.2). Catalysed by pyrroline-5-carboxylate reductase: FM071_03405.

## Phosphatidylethanolamine (PE) biosynthesis, PA => PS => PE (module M00093, complete in this genome)
(1) Phosphatidate <=> CDP-diacylglycerol. CTP + Phosphatidate <=> Diphosphate + CDP-diacylglycerol (R01799, EC 2.7.7.41). Catalysed by phosphatidate cytidylyltransferase: FM071_00470.
(2) CDP-diacylglycerol <=> Phosphatidylserine. CDP-diacylglycerol + L-Serine <=> CMP + Phosphatidylserine (R01800, EC 2.7.8.8). Catalysed by CDP-diacylglycerol---serine O-phosphatidyltransferase: FM071_01870.
(3) Phosphatidylserine <=> Phosphatidylethanolamine. Phosphatidylserine <=> Phosphatidylethanolamine + CO2 (R02055, EC 4.1.1.65). Catalysed by phosphatidylserine decarboxylase: FM071_04590, FM071_08205.

## Arginine biosynthesis, ornithine => arginine (module M00844, complete in this genome)
(1) Carbamoyl phosphate + L-Ornithine <=> L-Citrulline. Carbamoyl phosphate + L-Ornithine <=> Orthophosphate + L-Citrulline (R01398, EC 2.1.3.3). Catalysed by ornithine carbamoyltransferase: argF (FM071_01495).
(2) L-Citrulline + L-Aspartate <=> N-(L-Arginino)succinate. ATP + L-Citrulline + L-Aspartate <=> AMP + Diphosphate + N-(L-Arginino)succinate (R01954, EC 6.3.4.5). Catalysed by argininosuccinate synthase: FM071_03695.
(3) N-(L-Arginino)succinate <=> L-Arginine + Fumarate. N-(L-Arginino)succinate <=> Fumarate + L-Arginine (R01086, EC 4.3.2.1). Catalysed by argininosuccinate lyase: argH (FM071_03875).

## Cysteine biosynthesis, serine => cysteine (module M00021, complete in this genome)
(1) L-Serine <=> O-Acetyl-L-serine. L-Serine + Acetyl-CoA <=> O-Acetyl-L-serine + CoA (R00586, EC 2.3.1.30). Catalysed by serine O-acetyltransferase: cysE (FM071_05280).
(2) O-Acetyl-L-serine + Hydrogen sulfide <=> L-Cysteine. O-Acetyl-L-serine + Hydrogen sulfide <=> L-Cysteine + Acetate (R00897, EC 2.5.1.47). Catalysed by cysteine synthase: cysK (FM071_08490).

## Phosphate acetyltransferase-acetate kinase pathway, acetyl-CoA => acetate (module M00579, complete in this genome)
(1) Acetyl-CoA <=> Acetyl phosphate. Acetyl-CoA + Orthophosphate <=> CoA + Acetyl phosphate (R00230, EC 2.3.1.8). Catalysed by phosphate acetyltransferase: FM071_02505.
(2) Acetyl phosphate <=> Acetate. ATP + Acetate <=> ADP + Acetyl phosphate (R00315, EC 2.7.2.1). Catalysed by acetate kinase: FM071_02510.

## Citrate cycle (TCA cycle, Krebs cycle) (module M00009, partly present)
(1) Acetyl-CoA + Oxaloacetate <=> Citrate. Reaction R00351. No gene is listed for this step.
(2) Citrate <=> Isocitrate. Reaction R01325 (acnB), as in step 11 of module M00173. Then: Reaction R01900 (acnB), as in step 10 of module M00173. Alternatively: Citrate <=> Isocitrate (R01324, EC 4.2.1.3). Catalysed by aconitate hydratase 2 / 2-methylisocitrate dehydratase: acnB.
(3) Isocitrate <=> 2-Oxoglutarate. Isocitrate + NADP+ <=> Oxalosuccinate + NADPH + H+ (R01899, EC 1.1.1.42). Catalysed by isocitrate dehydrogenase: FM071_05190. Then: Oxalosuccinate <=> 2-Oxoglutarate + CO2 (R00268, EC 1.1.1.42). Catalysed by isocitrate dehydrogenase: FM071_05190. Alternatively: Reaction R00267 (FM071_05190), as in step 9 of module M00173.
(4) 2-Oxoglutarate + Enzyme N6-(lipoyl)lysine => [Dihydrolipoyllysine-residue succinyltransferase] S-succinyldihydrolipoyllysine. Reaction R00621 then R03316 or R01700. No gene is listed for this step.
(5) [Dihydrolipoyllysine-residue succinyltransferase] S-succinyldihydrolipoyllysine => Succinyl-CoA + Enzyme N6-(dihydrolipoyl)lysine. Reaction R02570. No gene is listed for this step.
(6) Enzyme N6-(dihydrolipoyl)lysine <=> Enzyme N6-(lipoyl)lysine. Reaction R07618 (FM071_05580), as in step 4 of module M00307.
